Fructose and mannose metabolism in an organism or community that the file does not name
Subsystem of JB_bin_3_pep (JianfengLiu1/Biohydrogen_GEMs_iMeta), a genome-scale metabolic model of an organism or community that the file does not name. It holds 6 reactions and 4 genes.
The model file names no subsystems; reactions are grouped by the subsystem or pathway that their identifiers have in BiGG, VMH, KEGG or MetaCyc, so a group may be only a fragment of its pathway.

reaction | equation | compartment | EC | gene rule | PMID
A6PAG | ATP + D-Galactose -> ADP + D-Galactose 6-phosphate + H+ | cytosol | - | JB_bin_3_GM001282 | -
A6PAG2 | ATP + Beta D-Galactose -> ADP + D-Galactose 6-phosphate + H+ | cytosol | - | JB_bin_3_GM001282 | -
CD6P | CTP + D-Fructose 6-phosphate -> CDP + D-Fructose 1,6-bisphosphate + H+ | cytosol | - | JB_bin_3_GM001545 | -
FBA2: D Fructose 1 phosphate D glyceraldehyde 3 phosphate lyase | D-Fructose 1-phosphate <-> Dihydroxyacetone phosphate + D-Glyceraldehyde | cytosol | 4.1.2.13 | JB_bin_3_GM001157 or JB_bin_3_GM002150 | -
ID6P | D-Fructose 6-phosphate + ITP -> D-Fructose 1,6-bisphosphate + H+ + IDP | cytosol | - | JB_bin_3_GM001545 | -
r0191: UTP:D-fructose-6-phosphate 1-phosphotransferase EC:2.7.1.11 | D-Fructose 6-phosphate + UTP -> D-Fructose 1,6-bisphosphate + H+ + UDP | cytosol | - | JB_bin_3_GM001545 | -

Genes: JB_bin_3_GM001282, JB_bin_3_GM001545, JB_bin_3_GM001157, JB_bin_3_GM002150